Glycolysis / Gluconeogenesis in an organism or community that the file does not name
Subsystem of 459_or_mb1_mdr_rdr_dp_mb2_lib_bz_fix (JorgeAEP/JorgeEspejel_MasterThesis), a genome-scale metabolic model of an organism or community that the file does not name. It holds 29 reactions and 38 genes.
The model file names no subsystems; reactions are grouped by the subsystem or pathway that their identifiers have in BiGG, VMH, KEGG or MetaCyc, so a group may be only a fragment of its pathway.

- H2O + Salicin 6-phosphate <=> 2-(Hydroxymethyl)phenol + D-Glucose 6-phosphate in the cytosol. 6-phospho-beta-glucosidase (EC 3.2.1.86), no gene assigned. MetaNetX MNXR95104.
- D-Glucose 6-phosphate + H2O => D-Glucose + Phosphate in the cytosol. Glucose-6-phosphate phosphatase (EC 3.1.3.58, 3.1.3.9), encoded by FOINLA_06512. Rhea 16689, 16690; KEGG R00303; MetaNetX MNXR99912.
- D-Glucose (glc__bD_c) <=> D-Glucose (glc__D_c) in the cytosol. Aldose 1-epimerase (glucose), encoded by FOINLA_02402. MetaNetX MNXR138465.
- Alpha D-glucose <=> D-Glucose in the cytosol. GalMr_2, encoded by FOINLA_00695.
- ATP + D-Glucose => ADP + D-Glucose 6-phosphate + H+ in the cytosol. Hexokinase (D-glucose:ATP) (EC 2.7.1.1, 2.7.1.2), encoded by FOINLA_02680 or FOINLA_03063 or FOINLA_05439 or FOINLA_06278 or FOINLA_07122. Rhea 17825, 17826; KEGG R00299; MetaNetX MNXR100612.
- D-Glucose 6-phosphate <=> D-Fructose 6-phosphate in the cytosol. Glucose-6-phosphate isomerase (EC 5.3.1.9), encoded by FOINLA_03074. MetaNetX MNXR102535.
- Beta D glucose 6 phosphate <=> D-Fructose 6-phosphate in the cytosol. Glucose 6 phosphate isomerase (EC 5.3.1.9), encoded by FOINLA_03074. KEGG R03321; MetaNetX MNXR99910.
- ATP + D-Fructose 6-phosphate => ADP + D-Fructose 1,6-bisphosphate + H+ in the cytosol. Phosphofructokinase (EC 2.7.1.11), encoded by FOINLA_05108. Rhea 16109, 16110; MetaNetX MNXR102507.
- D-Fructose 1,6-bisphosphate <=> Dihydroxyacetone phosphate + Glyceraldehyde 3-phosphate in the cytosol. Fructose-bisphosphate aldolase (EC 4.1.2.13), encoded by FOINLA_01981 or FOINLA_06492 or FOINLA_07165. Rhea 14729, 14730; KEGG R01068; MetaNetX MNXR99459.
- Dihydroxyacetone phosphate <=> Glyceraldehyde 3-phosphate in the cytosol. Triose-phosphate isomerase (EC 5.3.1.1), encoded by FOINLA_01980 or FOINLA_04130 or FOINLA_05147. Rhea 18585, 18586; KEGG R01015; MetaNetX MNXR104918.
- Glyceraldehyde 3-phosphate + Nicotinamide adenine dinucleotide + Phosphate <=> 3-Phospho-D-glyceroyl phosphate + H+ + Nicotinamide adenine dinucleotide - reduced in the cytosol. Glyceraldehyde-3-phosphate dehydrogenase (EC 1.2.1.12, 1.2.1.59), encoded by FOINLA_01978. Rhea 10300, 10301; KEGG R01061; MetaNetX MNXR100040.
- 3-Phospho-D-glyceroyl phosphate + H+ + Nicotinamide adenine dinucleotide phosphate - reduced => Glyceraldehyde 3-phosphate + Nicotinamide adenine dinucleotide phosphate + Phosphate in the cytosol. Glyceraldehyde-3-phosphate dehydrogenase (NAD(P)+) (phosphorylating) (EC 1.2.1.13, 1.2.1.59), encoded by FOINLA_05893. Rhea 10296, 10297; KEGG R01063; MetaNetX MNXR100041.
- Glyceraldehyde 3-phosphate + H2O + Nicotinamide adenine dinucleotide phosphate => 3-Phospho-D-glycerate + 2 H+ + Nicotinamide adenine dinucleotide phosphate - reduced in the cytosol. GD3P2, encoded by FOINLA_00222.
- 3-Phospho-D-glycerate + ATP <=> 3-Phospho-D-glyceroyl phosphate + ADP in the cytosol. Phosphoglycerate kinase (EC 2.7.2.3), encoded by FOINLA_01980. Rhea 14801, 14802; KEGG R01512; MetaNetX MNXR102538.
- D-Glycerate 2-phosphate <=> 3-Phospho-D-glycerate in the cytosol. Phosphoglycerate mutase (EC 5.4.2.1, 5.4.2.11, 5.4.2.12), encoded by FOINLA_00161 or FOINLA_02683 or FOINLA_06172 or FOINLA_07230. Rhea 15901, 15902; KEGG R01518; MetaNetX MNXR102547.
- D-Fructose 1,6-bisphosphate + H2O => D-Fructose 6-phosphate + Phosphate in the cytosol. Fructose-bisphosphatase (EC 3.1.3.11), encoded by FOINLA_05943. Rhea 11064, 11065; MetaNetX MNXR99465.
- Alpha-D-glucose 6 phosphate <=> D-Fructose 6-phosphate in the cytosol. Glucose-6-phosphateisomerase,glycosome, encoded by FOINLA_03074.
- D-Fructose 1,6-bisphosphate + H+ + Phosphate => D-Fructose 6-phosphate + Diphosphate in the cytosol. Phosphofructokinase (ppi-dependent (EC 2.7.1.90), encoded by FOINLA_05108. Rhea 13613, 13614; MetaNetX MNXR102512.
- Ethanol + Nicotinamide adenine dinucleotide phosphate <=> Acetaldehyde + H+ + Nicotinamide adenine dinucleotide phosphate - reduced in the cytosol. Alcohol dehydrogenase (ethanol, NADP) (EC 1.1.1.1, 1.1.1.184, 1.1.1.2, 1.1.1.21, 1.1.1.71), encoded by FOINLA_01887 or FOINLA_03611. KEGG R00746; MetaNetX MNXR95726.
- D-Glycerate 2-phosphate <=> H2O + Phosphoenolpyruvate in the cytosol. Enolase (EC 4.2.1.11), encoded by FOINLA_04141. Rhea 10164, 10165; KEGG R00658; MetaNetX MNXR97932.
- ADP + H+ + Phosphoenolpyruvate => ATP + Pyruvate in the cytosol. Pyruvate kinase (EC 2.7.1.40), encoded by FOINLA_02014 or FOINLA_03805. Rhea 18157, 18158; KEGG R00200; MetaNetX MNXR103371.
- L-Lactate + Nicotinamide adenine dinucleotide <=> H+ + Nicotinamide adenine dinucleotide - reduced + Pyruvate in the cytosol. L-lactate dehydrogenase (EC 1.1.1.27), encoded by FOINLA_05401. Rhea 23444, 23445; KEGG R00703; MetaNetX MNXR101040.
- Coenzyme A + Nicotinamide adenine dinucleotide + Pyruvate => Acetyl-CoA + CO2 + Nicotinamide adenine dinucleotide - reduced in the cytosol. Pyruvate dehydrogenase (EC 1.2.1.51, 1.2.4.1, 1.8.1.4, 2.3.1.12), encoded by FOINLA_02323 or FOINLA_06450. Rhea 28042, 28043; KEGG R00209; MetaNetX MNXR102425.
- D-Glucose 1-phosphate + H2O => D-Glucose + Phosphate in the cytosol. Glucose-1-phosphatase (EC 3.1.3.10), encoded by FOINLA_03533 or FOINLA_06512. Rhea 19933, 19934; KEGG R00304; MetaNetX MNXR99844.
- Dihydrolipolprotein + Nicotinamide adenine dinucleotide => H+ + Lipoylprotein + Nicotinamide adenine dinucleotide - reduced in the cytosol. Glycine-cleavage complex (EC 1.8.1.4), encoded by FOINLA_06450. KEGG R03815; MetaNetX MNXR100069.
- ATP + D-Glucose 1-phosphate + H+ => ADPglucose + Diphosphate in the cytosol. Glucose-1-phosphate adenylyltransferase (EC 2.7.7.27), encoded by FOINLA_02033 or FOINLA_02073. Rhea 12120, 12121; KEGG R00948; MetaNetX MNXR100243.
- GTP + Oxaloacetate => CO2 + GDP + Phosphoenolpyruvate in the cytosol. Phosphoenolpyruvate carboxykinase (GTP) (EC 4.1.1.32), encoded by FOINLA_02611. Rhea 10388, 10389; KEGG R00431; MetaNetX MNXR102487.
- Glycogen => Branching glycogen in the cytosol. 1,4-alpha-glucan branching enzyme (glycogen -> bglycogen) (EC 2.4.1.18), encoded by FOINLA_02072. MetaNetX MNXR100155.
- Branching glycogen => Glycogen in the cytosol. Glycogen debranching enzyme (bglycogen -> glycogen) (EC 2.4.1.18), encoded by FOINLA_02076. MetaNetX MNXR100155.

Genes: FOINLA_01887, FOINLA_03611, FOINLA_04141, FOINLA_01981, FOINLA_06492, FOINLA_07165, FOINLA_05943, FOINLA_03533, FOINLA_06512, FOINLA_03074, FOINLA_02402, FOINLA_01978, FOINLA_05893, FOINLA_06450, FOINLA_00222, FOINLA_02072, FOINLA_02076, FOINLA_02033, FOINLA_02073, FOINLA_00695, FOINLA_02680, FOINLA_03063, FOINLA_05439, FOINLA_06278, FOINLA_07122, FOINLA_05401, FOINLA_02323, FOINLA_02611, FOINLA_05108, FOINLA_01980, FOINLA_00161, FOINLA_02683, FOINLA_06172, FOINLA_07230, FOINLA_02014, FOINLA_03805, FOINLA_04130, FOINLA_05147